De Novo Triacylglycerol Biosynthesis TG(22:0/a-21:0/i-17:0) (SMP0109968, PW111011)

Organism: Bos taurus
Category: Metabolic

Description:
A triglyceride (TG, triacylglycerol, TAG, or triacylglyceride) is an ester derived from glycerol and three fatty acids. Triglycerides are the main constituents of body fat in humans and other animals, as well as vegetable fat. They are also present in the blood to enable the bidirectional transference of adipose fat and blood glucose from the liver, and are a major component of human skin oils (Wikipedia). De novo biosynthesis of triglycerides is also known as the phosphatidic acid pathway, and it is mainly associated with the liver and adipose tissue. All membrane-localized enzymes are coloured dark green in the image. First, dihydroxyacetone phosphate (or glycerone phosphate) from glycolysis is used by the cytosolic enzyme glycerol-3-phosphate dehydrogenase [NAD(+)] to synthesize sn-glycerol 3-phosphate. Second, the mitochondrial outer membrane enzyme glycerol-3-phosphate acyltransferase esterifies an acyl-group to the sn-1 position of sn-glycerol 3-phosphate to form 1-acyl-sn-glycerol 3-phosphate (lysophosphatidic acid or LPA). The next three steps are localized to the endoplasmic reticulum membrane. The enzyme 1-acyl-sn-glycerol-3-phosphate acyltransferase converts LPA into phosphatidic acid (1,2-diacyl-sn-glycerol 3-phosphate) by esterifying an acyl-group to the sn-2 position of the glycerol backbone. Next, magnesium-dependent phosphatidate phosphatase catalyzes the conversion of phosphatidic acid into diacylglycerol. Last, the enzyme diacylglycerol O-acyltransferase synthesizes triacylglycerol from diacylglycerol and a fatty acyl-CoA.

Reactions and transport:
1. NADH + Dihydroxyacetone phosphate + Hydrogen Ion => NAD + Glycerol 3-phosphate; catalysed by Glycerol-3-phosphate dehydrogenase [NAD(+)], cytoplasmic (GPD1)
2. Docosanoyl-CoA + Glycerol 3-phosphate => Coenzyme A + LPA(22:0/0:0); catalysed by Dihydroxyacetone phosphate acyltransferase (GNPAT)
3. Transport: LPA(22:0/0:0) [Mitochondrial Outer Membrane] => LPA(22:0/0:0) [Endoplasmic Reticulum Membrane]
4. Anteisoheneicosanoyl-CoA + LPA(22:0/0:0) => Coenzyme A + PA(22:0/a-21:0); catalysed by 1-acyl-sn-glycerol-3-phosphate acyltransferase alpha (AGPAT1)
5. Water + PA(22:0/a-21:0) => DG(22:0/a-21:0/0:0) + Phosphate; catalysed by Lipin 1 (LPIN1)
6. DG(22:0/a-21:0/0:0) + Isoheptadecanoyl-CoA => Coenzyme A + TG(22:0/a-21:0/i-17:0); catalysed by Diacylglycerol O-acyltransferase 1 (DGAT1)

Linked pathways:
Glycolysis via Dihydroxyacetone phosphate

Proteins:
Glycerol-3-phosphate dehydrogenase [NAD(+)], cytoplasmic (GPD1, Q5EA88); Dihydroxyacetone phosphate acyltransferase (GNPAT, A4IF87); Lipin 1 (LPIN1, E1BPE8); Diacylglycerol O-acyltransferase 1 (DGAT1, Q8MK44); 1-acyl-sn-glycerol-3-phosphate acyltransferase alpha (AGPAT1, Q95JH2)

Metabolites:
Anteisoheneicosanoyl-CoA; Coenzyme A; DG(22:0/a-21:0/0:0); Dihydroxyacetone phosphate; Docosanoyl-CoA; Glycerol 3-phosphate; Hydrogen Ion; Isoheptadecanoyl-CoA; LPA(22:0/0:0); NAD; NADH; PA(22:0/a-21:0); Phosphate; TG(22:0/a-21:0/i-17:0); Water